Purine and Pyrimidine Biosynthesis in Methylococcus capsulatus str. Bath
Subsystem of Methylococcus_capsulatus_Bath-GEM_v1.0 (Riemer1818/cattlelyst_models_2021), a genome-scale metabolic model of Methylococcus capsulatus str. Bath. It holds 19 reactions and 21 genes.
The model file names no subsystems; reactions are grouped by the subsystem or pathway that their identifiers have in BiGG, VMH, KEGG or MetaCyc, so a group may be only a fragment of its pathway.

- L-aspartate(1-) + carbamoyl phosphate(2-) => N-carbamoyl-L-aspartate(2-) + H(+) + phosphate in the cytosol. Aspartate carbamoyltransferase (EC 2.1.3.2), encoded by MCA_RS11430 [MCA2333].
- N-carbamoyl-L-aspartate(2-) + H(+) => (S)-dihydroorotate + H2O in the cytosol. Dihydroorotase (EC 3.5.2.3), encoded by pyrC [MCA2075] or MCA_RS11425 [MCA2332].
- (S)-dihydroorotate + fumarate(2-) => orotate + succinate(2-) in the cytosol. Fumarate dependent DHORD (EC 1.3.98.1), encoded by MCA_RS03795 [MCA0768] or MCA_RS06125 [MCA1242].
- orotate + 5-phosphoribosyl diphosphate => orotidine 5'-phosphate(3-) + diphosphate(3-) in the cytosol. Orotate phosphoribosyltransferase (EC 2.4.2.10), encoded by pyrE [MCA2740].
- H(+) + orotidine 5'-phosphate(3-) => CO(2) + UMP(2-) in the cytosol. Orotidine-5'-phosphate decarboxylase (EC 4.1.1.23), encoded by pyrF [MCA1094].
- ATP + L-glutamine zwitterion + H2O + UTP (3-) => ADP + CTP(3-) + L-glutamate + 2 H(+) + phosphate in the cytosol. CTP synthase (glutamine) (EC 6.3.4.2), encoded by MCA_RS12320 [MCA2513].
- 10-formyltetrahydrofolate(2-) + N(1)-(5-phospho-D-ribosyl)glycinamide(1-) => N(2)-formyl-N(1)-(5-phospho-D-ribosyl)glycinamide(2-) + H(+) + (6S)-5,6,7,8-tetrahydrofolate in the cytosol. Phosphoribosylglycinamide formyltransferase (EC 2.1.2.2), encoded by purT [MCA2009] or purH [MCA1747] or MCA_RS10870 [MCA2219].
- ATP + N(2)-formyl-N(1)-(5-phospho-D-ribosyl)glycinamide(2-) + L-glutamine zwitterion + H2O => ADP + 2-(Formamido)-N1-(5-prime-phosphoribosyl)acetamidine + L-glutamate + H(+) + phosphate in the cytosol. Phosphoribosylformylglycinamidine synthase (EC 6.3.5.3), encoded by purL [MCA0673].
- ATP + 2-(Formamido)-N1-(5-prime-phosphoribosyl)acetamidine => ADP + 5-amino-1-(5-phosphonato-D-ribosyl)imidazol-3-ium + 2 H(+) + phosphate in the cytosol. Phosphoribosylaminoimidazole synthase (EC 6.3.3.1), encoded by purM [MCA0373].
- 5-amino-1-(5-phosphonato-D-ribosyl)imidazol-3-ium + ATP + bicarbonate => 5-carboxylatoamino-1-(5-O-phosphonato-D-ribosyl)imidazole(3-) + ADP + H(+) + phosphate in the cytosol. Phosphoribosylaminoimidazole carboxylase (EC 6.3.4.18), encoded by MCA_RS12405 [MCA2529].
- 5-carboxylatoamino-1-(5-O-phosphonato-D-ribosyl)imidazole(3-) => 5-amino-1-(5-phosphonato-D-ribosyl)imidazole-4-carboxylate in the cytosol. Phosphoribosylaminoimidazole carboxylase (mutase rxn) (EC 5.4.99.18), encoded by purE [MCA2530].
- 5-amino-1-(5-phosphonato-D-ribosyl)imidazole-4-carboxylate + L-aspartate(1-) + ATP => (2S)-2-[5-amino-1-(5-O-phosphonato-beta-D-ribosyl)imidazole-4-carboxamido]succinate + ADP + H(+) + phosphate in the cytosol. Phosphoribosylaminoimidazolesuccinocarboxamide synthase (EC 6.3.2.6), encoded by MCA_RS00105 [MCA0021].
- (2S)-2-[5-amino-1-(5-O-phosphonato-beta-D-ribosyl)imidazole-4-carboxamido]succinate <=> 5-amino-1-(5-phospho-D-ribosyl)imidazole-4-carboxamide(2-) + fumarate(2-) in the cytosol. Adenylosuccinate lyase (EC 4.3.2.2), encoded by purB [MCA1784].
- 10-formyltetrahydrofolate(2-) + 5-amino-1-(5-phospho-D-ribosyl)imidazole-4-carboxamide(2-) => 5-formamido-1-(5-phospho-D-ribosyl)imidazole-4-carboxamide(2-) + (6S)-5,6,7,8-tetrahydrofolate in the cytosol. Phosphoribosylaminoimidazolecarboxamide formyltransferase (EC 2.1.2.3), encoded by purH [MCA1747] or purT [MCA2009] or MCA_RS10870 [MCA2219].
- 5-formamido-1-(5-phospho-D-ribosyl)imidazole-4-carboxamide(2-) => H2O + IMP(2-) in the cytosol. IMP cyclohydrolase (EC 2.1.2.3, 3.5.4.10), encoded by purH [MCA1747].
- L-aspartate(1-) + GTP + IMP(2-) => N(6)-(1,2-dicarboxylatoethyl)-AMP(4-) + GDP(2-) + 2 H(+) + phosphate in the cytosol. Adenylosuccinate synthase (EC 6.3.4.4), encoded by MCA_RS09680 [MCA1978].
- H2O + IMP(2-) + NAD(+) => H(+) + NADH(2-) + 5'-xanthylate(2-) in the cytosol. IMP dehydrogenase (EC 1.1.1.205), encoded by guaB [MCA0291].
- ATP + L-glutamine zwitterion + H2O + 5'-xanthylate(2-) => AMP + L-glutamate + GMP(3-) + 2 H(+) + diphosphate(3-) in the cytosol. GMP synthase (EC 6.3.5.2), encoded by guaA [MCA0290].
- L-glutamine zwitterion + H2O + 5-phosphoribosyl diphosphate => L-glutamate + diphosphate(3-) + 5-phosphonato-D-ribosylaminium(1-) in the cytosol. Glutamine phosphoribosyldiphosphate amidotransferase (EC 2.4.2.14), encoded by purF [MCA2489].

Genes: purB, MCA_RS09680, purH, purT, MCA_RS10870, MCA_RS12405, purE, MCA_RS11430, MCA_RS12320, MCA_RS03795, MCA_RS06125, pyrC, MCA_RS11425, purF, guaA, guaB, pyrF, pyrE, purM, MCA_RS00105, purL